One subsystem of 1033739.3 (emmamglass/ProbioticsAndWomensHealth), a genome-scale metabolic model of Kurthia massiliensis: 7 reactions and 11 genes.
The model file names no subsystems; reactions are grouped by the subsystem or pathway that their identifiers have in BiGG, VMH, KEGG or MetaCyc, so a group may be only a fragment of its pathway.
Gene identifiers with a prefix, such as drs:DEHRE_09855, appear to be sequence matches in KEGG and can belong to other species.

reaction | equation | compartment | EC | gene rule | PMID
UDP glucuronic epimerase | UDPglucuronate ⇌ UDPgalacturonate | cytosol | 5.1.3.6 | drs:DEHRE_09855 or kpr:KPR_1602 or deo:CAY53_10930 | -
Maltose-6'-phosphate 6-phosphoglucohydrolase | maltose-6-phosphate + H2O ⇌ ALPHA-D-GLUCOSE + 6-O-phosphonato-alpha-D-glucopyranose | cytosol | 3.2.1.122 | elp:P12B_c3817 | -
Alpha,Alpha-Trehalose-6-Phosphate Phosphoglucohydrolase | Trehalose 6-phosphate + H2O ⇌ ALPHA-D-GLUCOSE + 6-O-phosphonato-alpha-D-glucopyranose | cytosol | 3.2.1.122 | elp:P12B_c3817 | -
maltose glucohydrolase | Maltose + H2O ⇌ 2 ALPHA-D-GLUCOSE | cytosol | 3.2.1.20 | dco:SAMEA4475696_1400 or panc:E2636_11975 or lan:Lacal_0669 | -
R06088 | H2O + Sucrose ⇌ ALPHA-D-GLUCOSE + FRUCTOSE | cytosol | 3.2.1.20, 3.2.1.26, 3.2.1.48 | dco:SAMEA4475696_1400 or panc:E2636_11975 or lan:Lacal_0669 | -
Isomaltose 6-alpha-D-glucanohydrolase | Brachiose + H2O ⇌ beta-D-Glucose + ALPHA-D-GLUCOSE | cytosol | 3.2.1.10 | psyo:PB01_18985 | -
Hexokinase | FRUCTOSE + ATP ⇌ ADP + H+ + 6-O-phosphonato-beta-D-fructofuranose | cytosol | 2.7.1.1, 2.7.1.4 | cthm:CFE_0367 or kzo:NCTC404_00666 or micg:GJV80_01630 | -

Genes: drs:DEHRE_09855, kpr:KPR_1602, deo:CAY53_10930, cthm:CFE_0367, kzo:NCTC404_00666, micg:GJV80_01630, elp:P12B_c3817, dco:SAMEA4475696_1400, panc:E2636_11975, lan:Lacal_0669, psyo:PB01_18985

Subsystem: Starch and sucrose metabolism